One subsystem of v4.1.2 (Halion1/dFBA-Y.lipo), a genome-scale metabolic model of Yarrowia lipolytica: 7 reactions.

1. 1-phosphatidyl-1D-myo-inositol transport, ER membrane-cell envelope
   1-phosphatidyl-1D-myo-inositol [endoplasmic reticulum membrane] <=> 1-phosphatidyl-1D-myo-inositol [cell envelope]
   Note: Collapsed lipid metabolism

2. phosphatidylcholine transport, ER membrane-cell envelope
   phosphatidylcholine [endoplasmic reticulum membrane] <=> phosphatidylcholine [cell envelope]
   Note: Collapsed lipid metabolism

3. phosphatidylethanolamine transport, ER membrane-cell envelope
   phosphatidylethanolamine [endoplasmic reticulum membrane] <=> phosphatidylethanolamine [cell envelope]
   Note: Collapsed lipid metabolism

4. phosphatidyl-L-serine transport, ER membrane-cell envelope
   phosphatidyl-L-serine [endoplasmic reticulum membrane] <=> phosphatidyl-L-serine [cell envelope]
   Note: Collapsed lipid metabolism

5. phosphatidate transport, cell envelope-ER membrane
   phosphatidate [cell envelope] <=> phosphatidate [endoplasmic reticulum membrane]
   Note: Collapsed lipid metabolism

6. 1-phosphatidyl-1D-myo-inositol 4-phosphate transport, cell envelope-ER membrane
   1-phosphatidyl-1D-myo-inositol 4-phosphate [cell envelope] <=> 1-phosphatidyl-1D-myo-inositol 4-phosphate [endoplasmic reticulum membrane]
   Note: Collapsed lipid metabolism

7. 1-phosphatidyl-1D-myo-inositol 4,5-bisphosphate transport, cell envelope-ER membrane
   1-phosphatidyl-1D-myo-inositol 4,5-bisphosphate [cell envelope] <=> 1-phosphatidyl-1D-myo-inositol 4,5-bisphosphate [endoplasmic reticulum membrane]
   Note: Collapsed lipid metabolism

Subsystem: Transport, ER membrane to cell envelope